Caffeine metabolism in an organism or community that the file does not name
Subsystem of S52_minglc_871_04-11-2021 (andreas-wagner-uzh/community-assembly-2022), a genome-scale metabolic model of an organism or community that the file does not name. It holds 6 reactions.
The model file names no subsystems; reactions are grouped by the subsystem or pathway that their identifiers have in BiGG, VMH, KEGG or MetaCyc, so a group may be only a fragment of its pathway.

- NADH + O2 + H+ + Caffeine → H2O + NAD + Formaldehyde + Theophylline in the cytosol. rxn07761, no gene assigned.
- NADPH + O2 + H+ + Caffeine → H2O + NADP + Formaldehyde + Theobromine in the cytosol. rxn07746, no gene assigned.
- S-Adenosyl-L-methionine + Theobromine → S-Adenosyl-homocysteine + Caffeine in the cytosol. S-adenosyl-L-methionine:3,7-dimethylxanthine N1-methyltransferase, no gene assigned.
- NADPH + O2 + H+ + Caffeine → H2O + NADP + Formaldehyde + Theophylline in the cytosol. rxn07762, no gene assigned.
- NADPH + O2 + H+ + Caffeine → H2O + NADP + Formaldehyde + Paraxanthine in the cytosol. rxn07729, no gene assigned.
- S-Adenosyl-L-methionine + Paraxanthine → S-Adenosyl-homocysteine + Caffeine in the cytosol. S-adenosyl-L-methionine:1,7-dimethylxanthine N3-methyltransferase, no gene assigned.